One subsystem of 1196186.3 (emmamglass/PATHGENN), a genome-scale metabolic model of Listeria monocytogenes serotype 1/2a str. 08-7669: 9 reactions and 3 genes.
The model file names no subsystems; reactions are grouped by the subsystem or pathway that their identifiers have in BiGG, VMH, KEGG or MetaCyc, so a group may be only a fragment of its pathway.
Identifiers like lmn:LM5578_1555 are KEGG genes, often of other species, which seem to stand in for this genome's matching genes.

- Butyryl-CoA + Acetyl-CoA <=> 3-Oxohexanoyl-CoA + CoA in the cytosol. Acetyl-Coa C-Acyltransferase, Putative / 3-Ketoacyl-Coa Thiolase, Putative (EC 2.3.1.16, 2.3.1.9), encoded by lmn:LM5578_1555.
- (S)-Hydroxyoctanoyl-CoA <=> (2E)-Octenoyl-CoA + H2O in the cytosol. Enoyl-Coa Hydratase (C8:0) (EC 4.2.1.17, 4.2.1.74), encoded by dex:HWD60_13890.
- (S)-Hydroxyhexanoyl-CoA <=> (2E)-Hexenoyl-CoA + H2O in the cytosol. Enoyl-Coa Hydratase (C6:0) (EC 4.2.1.-, 4.2.1.17, 4.2.1.74), encoded by dex:HWD60_13890.
- (S)-3-Hydroxytetradecanoyl-CoA <=> (2E)-Tetradecenoyl-CoA + H2O in the cytosol. Enoyl-Coa Hydratase (C14:0) (EC 4.2.1.17, 4.2.1.74), encoded by dex:HWD60_13890.
- (S)-3-Hydroxydodecanoyl-CoA <=> (2E)-Dodecenoyl-CoA + H2O in the cytosol. Enoyl-Coa Hydratase (C12:0) (EC 4.2.1.17, 4.2.1.74), encoded by dex:HWD60_13890.
- (S)-Hydroxydecanoyl-CoA <=> (2E)-Decenoyl-CoA + H2O in the cytosol. Enoyl-Coa Hydratase (C10:0) (EC 4.2.1.17, 4.2.1.74), encoded by dex:HWD60_13890.
- (S)-3-Hydroxyacyl-CoA <=> trans-2-Enoyl-CoA + H2O in the cytosol. (3S)-3-Hydroxyacyl-CoA hydro-lyase (EC 4.2.1.-, 4.2.1.134, 4.2.1.17), encoded by dex:HWD60_13890.
- (S)-3-Hydroxyhexadecanoyl-CoA <=> (2E)-Hexadecenoyl-CoA + H2O in the cytosol. Enoyl-Coa Hydratase (C16:0) (EC 4.2.1.17, 4.2.1.74), encoded by dex:HWD60_13890.
- H2O + Palmitoyl-CoA => CoA + H+ + Palmitate in the cytosol. Palmitoyl-Coa Deacylase (EC 3.1.2.2, 3.1.2.22), encoded by vbc:C5Q97_20690.

Genes: lmn:LM5578_1555, dex:HWD60_13890, vbc:C5Q97_20690

Subsystem: Fatty acid elongation